One subsystem of gapseq_com (YunliEricHsieh/IMIC), a genome-scale metabolic model of an organism or community that the file does not name: 39 reactions and 50 genes.
The model file names no subsystems; reactions are grouped by the subsystem or pathway that their identifiers have in BiGG, VMH, KEGG or MetaCyc, so a group may be only a fragment of its pathway.

- NADP-c0 + 2,5-Dioxopentanoate-c0 + H2O-c0 => 2 H+-c0 + 2-Oxoglutarate-c0 + NADPH-c0 in the c 8. 2,5-dioxopentanoate:NADP+ 5-oxidoreductase, encoded by HLX50_12020.
- 2 H+-c0 + NADH-c0 + beta-Alanine-c0 => 3-Aminopropanal-c0 + NAD-c0 + H2O-c0 in the c 8. 3-aminopropanal:NAD+ oxidoreductase, encoded by HLX50_07795.
- 3-Aminopropanal-c0 + NAD-c0 + H2O-c0 => 2 H+-c0 + NADH-c0 + beta-Alanine-c0 in the c 8. 3-aminopropanal:NAD+ oxidoreductase, encoded by HLX50_15205 and HLX50_21835.
- 2 H+-c0 + NADH-c0 + Indoleacetate-c0 => Indoleacetaldehyde-c0 + NAD-c0 + H2O-c0 in the c 8. Indole-3-acetaldehyde:NAD+ oxidoreductase, encoded by HLX50_18905.
- Indoleacetaldehyde-c0 + NAD-c0 + H2O-c0 => 2 H+-c0 + NADH-c0 + Indoleacetate-c0 in the c 8. Indole-3-acetaldehyde:NAD+ oxidoreductase, encoded by HLX50_19075.
- 2 H+-c0 + NADH-c0 + Propynoate-c0 => 2-Propyn-1-al-c0 + NAD-c0 + H2O-c0 in the c 8. 2-Propyn-1-al:NAD+ oxidoreductase, encoded by HLX50_20660.
- 2-Propyn-1-al-c0 + NAD-c0 + H2O-c0 => 2 H+-c0 + NADH-c0 + Propynoate-c0 in the c 8. 2-Propyn-1-al:NAD+ oxidoreductase, encoded by HLX50_17435.
- 2 H+-c0 + NADH-c0 + gamma-butyrobetaine-c0 => NAD-c0 + 4-Trimethylammoniobutanal-c0 + H2O-c0 in the c 8. 4-Trimethylammoniobutanal:NAD+ 1-oxidoreductase, encoded by HLX50_04175 and HLX50_04180.
- Acetaldehyde-c0 + NAD-c0 + H2O-c0 => 2 H+-c0 + NADH-c0 + Acetate-c0 in the c 8. Acetaldehyde:NAD+ oxidoreductase, encoded by HLX50_06030 and HLX50_12375.
- 2 H+-c0 + NADH-c0 + Homoprotocatechuate-c0 => Protocatechuatealdehyde-c0 + NAD-c0 + H2O-c0 in the c 8. 3,4-Dihydroxyphenylacetaldehyde:NAD+ oxidoreductase, encoded by HLX50_08110.
- Protocatechuatealdehyde-c0 + NAD-c0 + H2O-c0 => 2 H+-c0 + NADH-c0 + Homoprotocatechuate-c0 in the c 8. 3,4-Dihydroxyphenylacetaldehyde:NAD+ oxidoreductase, encoded by HLX50_08055.
- 2 H+-c0 + NADH-c0 + Methylmalonate-c0 => 3-Oxo-2-methylpropanoate-c0 + NAD-c0 + H2O-c0 in the c 8. (S)-Methylmalonate semialdehyde:NAD+ oxidoreductase, encoded by HLX50_08055.
- 3-Oxo-2-methylpropanoate-c0 + NAD-c0 + H2O-c0 => 2 H+-c0 + NADH-c0 + Methylmalonate-c0 in the c 8. (S)-Methylmalonate semialdehyde:NAD+ oxidoreductase, encoded by HLX50_07960.
- 2 H+-c0 + NADH-c0 + 4-Imidazoleacetate-c0 => Imidazole acetaldehyde-c0 + NAD-c0 + H2O-c0 in the c 8. Imidazole acetaldehyde:NAD+ oxidoreductase, encoded by HLX50_01270.
- Imidazole acetaldehyde-c0 + NAD-c0 + H2O-c0 => 2 H+-c0 + NADH-c0 + 4-Imidazoleacetate-c0 in the c 8. Imidazole acetaldehyde:NAD+ oxidoreductase, encoded by HLX50_08065.
- 2 H+-c0 + NADH-c0 + 3alpha,7alpha-Dihydroxy-5beta-cholestanate-c0 => 3alpha,7alpha-Dihydroxy-5beta-cholestan-26-al-c0 + NAD-c0 + H2O-c0 in the c 8. 3alpha,7alpha-Dihydroxy-5beta-cholestan-26-al:NAD+ oxidoreductase, encoded by HLX50_02140 or HLX50_04245 or HLX50_08315.
- 3alpha,7alpha-Dihydroxy-5beta-cholestan-26-al-c0 + NAD-c0 + H2O-c0 => 2 H+-c0 + NADH-c0 + 3alpha,7alpha-Dihydroxy-5beta-cholestanate-c0 in the c 8. 3alpha,7alpha-Dihydroxy-5beta-cholestan-26-al:NAD+ oxidoreductase, encoded by HLX50_02140 or HLX50_04245 or HLX50_08315.
- 2 H+-c0 + NADH-c0 + Dihydroxymandelic acid-c0 => 3,4-Dihydroxymandelaldehyde-c0 + NAD-c0 + H2O-c0 in the c 8. 3,4-Dihydroxymandelaldehyde:NAD+ oxidoreductase, encoded by HLX50_07725 and HLX50_09165.
- 3,4-Dihydroxymandelaldehyde-c0 + NAD-c0 + H2O-c0 => 2 H+-c0 + NADH-c0 + Dihydroxymandelic acid-c0 in the c 8. 3,4-Dihydroxymandelaldehyde:NAD+ oxidoreductase, encoded by HLX50_05355 or HLX50_09775 or HLX50_10420 or HLX50_18945 or HLX50_19225.
- 2 H+-c0 + NADH-c0 + Vanillylmandelic acid-c0 => 3-Methoxy-4-hydroxyphenylglycolaldehyde-c0 + NAD-c0 + H2O-c0 in the c 8. 3-Methoxy-4-hydroxyphenylglycolaldehyde:NAD+ oxidoreductase, encoded by HLX50_05355 or HLX50_09775 or HLX50_19225.
- 3-Methoxy-4-hydroxyphenylglycolaldehyde-c0 + NAD-c0 + H2O-c0 => 2 H+-c0 + NADH-c0 + Vanillylmandelic acid-c0 in the c 8. 3-Methoxy-4-hydroxyphenylglycolaldehyde:NAD+ oxidoreductase, encoded by HLX50_21060 or HLX50_22345.
- 2 H+-c0 + NADH-c0 + 5-Hydroxyindoleacetate-c0 => 5-Hydroxyindoleacetaldehyde-c0 + NAD-c0 + H2O-c0 in the c 8. 5-Hydroxyindoleacetaldehyde:NAD+ oxidoreductase, encoded by HLX50_05355 or HLX50_09775 or HLX50_10420 or HLX50_18945 or HLX50_19225.
- 5-Hydroxyindoleacetaldehyde-c0 + NAD-c0 + H2O-c0 => 2 H+-c0 + NADH-c0 + 5-Hydroxyindoleacetate-c0 in the c 8. 5-Hydroxyindoleacetaldehyde:NAD+ oxidoreductase, encoded by HLX50_05355 or HLX50_09775 or HLX50_10420 or HLX50_18945 or HLX50_19225.
- 2 H+-c0 + NADH-c0 + 4-Acetamidobutanoate-c0 => N4-Acetylaminobutanal-c0 + NAD-c0 + H2O-c0 in the c 8. N4-Acetylaminobutanal:NAD+ oxidoreductase, encoded by HLX50_22300.
- N4-Acetylaminobutanal-c0 + NAD-c0 + H2O-c0 => 2 H+-c0 + NADH-c0 + 4-Acetamidobutanoate-c0 in the c 8. N4-Acetylaminobutanal:NAD+ oxidoreductase, no gene assigned.
- 2 H+-c0 + NADH-c0 + Chloroacetic acid-c0 => 2-Chloroethanal-c0 + NAD-c0 + H2O-c0 in the c 8. Chloroacetaldehyde:NAD+ oxidoreductase, encoded by HLX50_21315.
- 2-Chloroethanal-c0 + NAD-c0 + H2O-c0 => 2 H+-c0 + NADH-c0 + Chloroacetic acid-c0 in the c 8. Chloroacetaldehyde:NAD+ oxidoreductase, no gene assigned.
- 2 H+-c0 + NADH-c0 + Perillic acid-c0 => Perillaldehyde-c0 + NAD-c0 + H2O-c0 in the c 8. Aldehyde:NAD+ oxidoreductase, encoded by HLX50_02890 or HLX50_04960.
- Perillaldehyde-c0 + NAD-c0 + H2O-c0 => 2 H+-c0 + NADH-c0 + Perillic acid-c0 in the c 8. Aldehyde:NAD+ oxidoreductase, encoded by HLX50_10285.
- 2 H+-c0 + NADH-c0 + octanoate-c0 => octanal-c0 + NAD-c0 + H2O-c0 in the c 8. 1-octanal dehydrogenase (NAD+), encoded by HLX50_21315.
- octanal-c0 + NAD-c0 + H2O-c0 => 2 H+-c0 + NADH-c0 + octanoate-c0 in the c 8. 1-octanal dehydrogenase (NAD+), encoded by HLX50_07270.
- 2 H+-c0 + NADH-c0 + 3-Butynoate-c0 => 3-Butyn-1-al-c0 + NAD-c0 + H2O-c0 in the c 8. 3-Butyn-1-al:NAD+ oxidoreductase, no gene assigned.
- 3-Butyn-1-al-c0 + NAD-c0 + H2O-c0 => 2 H+-c0 + NADH-c0 + 3-Butynoate-c0 in the c 8. 3-Butyn-1-al:NAD+ oxidoreductase, encoded by HLX50_08370 and HLX50_10840 and HLX50_10855 and HLX50_10860 and HLX50_10865.
- 2 H+-c0 + 2-Oxoglutarate-c0 + NADPH-c0 => NADP-c0 + 2,5-Dioxopentanoate-c0 + H2O-c0 in the c 8. 2,5-dioxopentanoate:NADP+ 5-oxidoreductase, encoded by HLX50_21900.
- 4-Aminobutanal-c0 + NADP-c0 + H2O-c0 => 2 H+-c0 + GABA-c0 + NADPH-c0 in the c 8. 4-Aminobutyraldehyde:NAD+ oxidoreductase, encoded by HLX50_01105.
- D-Glyceraldehyde-c0 + NAD-c0 + H2O-c0 => 2 H+-c0 + NADH-c0 + Glycerate-c0 in the c 8. D-Glyceraldehyde:NAD+ oxidoreductase, encoded by HLX50_20975 or HLX50_09600 or HLX50_20965 or HLX50_20970.
- 4-Aminobutanal-c0 + NAD-c0 + H2O-c0 => 2 H+-c0 + NADH-c0 + GABA-c0 in the c 8. 4-aminobutanal:NAD+ 1-oxidoreductase, encoded by HLX50_20170.
- Glucurone-c0 + NAD-c0 + 2 H2O-c0 => 3 H+-c0 + NADH-c0 + D-Glucarate-c0 in the c 8. D-Glucuronolactone:NAD+ oxidoreductase, encoded by HLX50_12595 or HLX50_12600.
- NAD-c0 + 4-Trimethylammoniobutanal-c0 + H2O-c0 => 2 H+-c0 + NADH-c0 + gamma-butyrobetaine-c0 in the c 8. 4-Trimethylammoniobutanal:NAD+ 1-oxidoreductase, encoded by HLX50_04865.

Genes: HLX50_12020, HLX50_06030, HLX50_12375, HLX50_07795, HLX50_20975, HLX50_09600, HLX50_20965, HLX50_20970, HLX50_01105, HLX50_20170, HLX50_19075, HLX50_17435, HLX50_12595, HLX50_12600, HLX50_04865, HLX50_08055, HLX50_07960, HLX50_08065, HLX50_02140, HLX50_04245, HLX50_08315, HLX50_05355, HLX50_09775, HLX50_10420, HLX50_18945, HLX50_19225, HLX50_21060, HLX50_22345, HLX50_10285, HLX50_07270, HLX50_08370, HLX50_10840, HLX50_10855, HLX50_10860, HLX50_10865, HLX50_21900, HLX50_15205, HLX50_21835, HLX50_18905, HLX50_20660, HLX50_04175, HLX50_04180, HLX50_08110, HLX50_01270, HLX50_07725, HLX50_09165, HLX50_22300, HLX50_21315, HLX50_02890, HLX50_04960

Subsystem: alkane oxidation